The Consensus Genome-Scale Metabolic Model of Yeast (hongzhonglu/digital_cell_course): Galactose metabolism
Organism: Saccharomyces cerevisiae S288C
5 reactions and 2 genes.

1. UTP-glucose-1-phosphate uridylyltransferase, EC 2.7.7.9
   D-glucose 1-phosphate + H+ + UTP <-> diphosphate + UDP-D-glucose  (cytoplasm)
   Genes: YHL012W or UGP1
   Evidence: PMID 7588797
   Note: MetaNetX ID curated (PR #220)

2. ATP:D-tagatose 6-phosphotransferase, EC 2.7.1.101
   ATP + D-tagatose -> ADP + H+ + D-tagatofuranose 6-phosphate  (cytoplasm)
   Note: added after the Biolog update (PR #149); seed:rxn02094;D-tagatose_C Source

3. D-tagatose 6-phosphate 4-epimerase
   D-tagatofuranose 6-phosphate <-> D-fructose 6-phosphate  (cytoplasm)
   Note: added after the Biolog update (PR #149); D-tagatose_C Source

4. a-galactosidase (stachyose), EC 3.2.1.22
   H2O + stachyose -> D-galactose + raffinose  (cytoplasm)
   Note: metabolites observed in metabolomics data (PR #156)

5. stachyose synthase, EC 2.4.1.-
   sucrose + stachyose -> 2 raffinose  (cytoplasm)
   Note: metabolites observed in metabolomics data (PR #156)

Genes: YHL012W, UGP1